Pseudomonas_E_sp_S36_bc31_testmultiplegenomes (TheMEMOLab/SalmonMicrobialGenomeAtlas_SMGA): beta-Alanine metabolism
Organism: an organism or community that the file does not name
4 reactions and 12 genes.
The model file names no subsystems; reactions are grouped by the subsystem or pathway that their identifiers have in BiGG, VMH, KEGG or MetaCyc, so a group may be only a fragment of its pathway.

- NAD+ + CoA + Malonate semialdehyde ⇌ CO2 + NADH + Acetyl-CoA in the cytosol. 3 Oxopropanoate NAD plus oxidoreductase decarboxylating CoA acetylating (EC 1.2.1.18, 1.2.1.27), encoded by Pseudomonas_E_sp._S36_bc31__testmultiplegenomes.RAST.CDS.3378.
- L-Alanine + Malonate semialdehyde ⇌ Pyruvate + Beta-Alanine in the cytosol. L Alanine 3 oxopropanoate aminotransferase (EC 2.6.1.18), encoded by Pseudomonas_E_sp._S36_bc31__testmultiplegenomes.RAST.CDS.1024 or Pseudomonas_E_sp._S36_bc31__testmultiplegenomes.RAST.CDS.4544 or Pseudomonas_E_sp._S36_bc31__testmultiplegenomes.RAST.CDS.3401.
- 2 H+ + NADH + Beta-Alanine ⇌ H2O + NAD+ + Beta-Aminopropion aldehyde in the cytosol. 3 aminopropanal NAD plus oxidoreductase (EC 1.2.1.-, 1.2.1.19, 1.2.1.3), encoded by Pseudomonas_E_sp._S36_bc31__testmultiplegenomes.RAST.CDS.5036 or Pseudomonas_E_sp._S36_bc31__testmultiplegenomes.RAST.CDS.2082 or Pseudomonas_E_sp._S36_bc31__testmultiplegenomes.RAST.CDS.4976 or Pseudomonas_E_sp._S36_bc31__testmultiplegenomes.RAST.CDS.4410 or Pseudomonas_E_sp._S36_bc31__testmultiplegenomes.RAST.CDS.1631 or Pseudomonas_E_sp._S36_bc31__testmultiplegenomes.RAST.CDS.4603 or Pseudomonas_E_sp._S36_bc31__testmultiplegenomes.RAST.CDS.2373.
- ATP + Beta-Alanine + pant_R → 2 H+ + Diphosphate + AMP + pnto_R in the cytosol. Pantoate beta alanine ligase AMP forming (EC 6.3.2.1), encoded by Pseudomonas_E_sp._S36_bc31__testmultiplegenomes.RAST.CDS.5161.

Genes: Pseudomonas_E_sp._S36_bc31__testmultiplegenomes.RAST.CDS.3378, Pseudomonas_E_sp._S36_bc31__testmultiplegenomes.RAST.CDS.5036, Pseudomonas_E_sp._S36_bc31__testmultiplegenomes.RAST.CDS.2082, Pseudomonas_E_sp._S36_bc31__testmultiplegenomes.RAST.CDS.4976, Pseudomonas_E_sp._S36_bc31__testmultiplegenomes.RAST.CDS.4410, Pseudomonas_E_sp._S36_bc31__testmultiplegenomes.RAST.CDS.1631, Pseudomonas_E_sp._S36_bc31__testmultiplegenomes.RAST.CDS.4603, Pseudomonas_E_sp._S36_bc31__testmultiplegenomes.RAST.CDS.2373, Pseudomonas_E_sp._S36_bc31__testmultiplegenomes.RAST.CDS.1024, Pseudomonas_E_sp._S36_bc31__testmultiplegenomes.RAST.CDS.4544, Pseudomonas_E_sp._S36_bc31__testmultiplegenomes.RAST.CDS.3401, Pseudomonas_E_sp._S36_bc31__testmultiplegenomes.RAST.CDS.5161